Cardiolipin Biosynthesis CL(16:0/22:5(7Z,10Z,13Z,16Z,19Z)/22:5(7Z,10Z,13Z,16Z,19Z)/22:5(7Z,10Z,13Z,16Z,19Z)) (SMP0027445, PW028322)

Organism: Homo sapiens
Category: Metabolite Pathway / Metabolic

Description
Cardiolipin (CL) is an important component of the inner mitochondrial membrane where it constitutes about 20% of the total lipid composition. It is essential for the optimal function of numerous enzymes that are involved in mitochondrial energy metabolism. (Wikipedia) Cardiolipin biosynthesis occurs mainly in the mitochondria, but there also exists an alternative synthesis route for CDP-diacylglycerol that takes place in the endoplasmic reticulum. This second route may supplement this pathway. All membrane-localized enzymes are coloured dark green in the image. First, dihydroxyacetone phosphate (or glycerone phosphate) from glycolysis is used by the cytosolic enzyme glycerol-3-phosphate dehydrogenase [NAD(+)] to synthesize sn-glycerol 3-phosphate. Second, the mitochondrial outer membrane enzyme glycerol-3-phosphate acyltransferase esterifies an acyl-group to the sn-1 position of sn-glycerol 3-phosphate to form 1-acyl-sn-glycerol 3-phosphate (lysophosphatidic acid or LPA). Third, the enzyme 1-acyl-sn-glycerol-3-phosphate acyltransferase converts LPA into phosphatidic acid (PA or 1,2-diacyl-sn-glycerol 3-phosphate) by esterifying an acyl-group to the sn-2 position of the glycerol backbone. PA is then transferred to the inner mitochondrial membrane to continue cardiolipin synthesis. Fourth, magnesium-dependent phosphatidate cytidylyltransferase catalyzes the conversion of PA into CDP-diacylglycerol. Fifth, CDP-diacylglycerol--glycerol-3-phosphate 3-phosphatidyltransferase synthesizes phosphatidylglycerophosphate (PGP). Sixth, phosphatidylglycerophosphatase and protein-tyrosine phosphatase dephosphorylates PGP to form phosphatidylglycerol (PG). Last, cardiolipin synthase catalyzes the synthesis of cardiolipin by transferring a phosphatidyl group from a second CDP-diacylglycerol to PG. It requires a divalent metal cation cofactor.

Reactions
1. NADH + Dihydroxyacetone phosphate + Hydrogen Ion => NAD + Glycerol 3-phosphate; catalyst: Glycerol-3-phosphate dehydrogenase [NAD(+)], cytoplasmic (GPD1)
2. Palmityl-CoA + Glycerol 3-phosphate => Coenzyme A + LPA(16:0/0:0); catalyst: Glycerol-3-phosphate acyltransferase 1, mitochondrial (GPAM)
3. Clupanodonoyl-CoA + LPA(16:0/0:0) => Coenzyme A + PA(16:0/22:5(7Z,10Z,13Z,16Z,19Z)); catalyst: 1-acyl-sn-glycerol-3-phosphate acyltransferase epsilon (AGPAT5)
4. PA(16:0/22:5(7Z,10Z,13Z,16Z,19Z)) + Cytidine triphosphate => CDP-DG(16:0/22:5(7Z,10Z,13Z,16Z,19Z)) + Pyrophosphate; catalyst: Phosphatidate cytidylyltransferase 2 (CDS2); EC 2.7.7.41
5. CDP-DG(16:0/22:5(7Z,10Z,13Z,16Z,19Z)) + Glycerol 3-phosphate => Cytidine monophosphate + PGP(16:0/22:5(7Z,10Z,13Z,16Z,19Z)); catalyst: CDP-diacylglycerol--glycerol-3-phosphate 3-phosphatidyltransferase, mitochondrial (PGS1); EC 2.7.8.5
6. Water + PGP(16:0/22:5(7Z,10Z,13Z,16Z,19Z)) => PG(16:0/22:5(7Z,10Z,13Z,16Z,19Z)) + Phosphate; catalyst: Phosphatidylglycerophosphatase and protein-tyrosine phosphatase 1 (PTPMT1)
7. PG(16:0/22:5(7Z,10Z,13Z,16Z,19Z)) + CDP-DG(22:5(7Z,10Z,13Z,16Z,19Z)/22:5(7Z,10Z,13Z,16Z,19Z)) => Cytidine monophosphate + CL(16:0/22:5(7Z,10Z,13Z,16Z,19Z)/22:5(7Z,10Z,13Z,16Z,19Z)/22:5(7Z,10Z,13Z,16Z,19Z)); catalyst: Cardiolipin synthase (CRLS1)

Linked pathways
Glycolysis via Dihydroxyacetone phosphate

Proteins
Phosphatidate cytidylyltransferase 2 (CDS2, O95674); Cardiolipin synthase (CRLS1, Q9UJA2); CDP-diacylglycerol--glycerol-3-phosphate 3-phosphatidyltransferase, mitochondrial (PGS1, Q32NB8); Glycerol-3-phosphate acyltransferase 1, mitochondrial (GPAM, Q9HCL2); Glycerol-3-phosphate dehydrogenase [NAD(+)], cytoplasmic (GPD1, P21695); Phosphatidylglycerophosphatase and protein-tyrosine phosphatase 1 (PTPMT1, Q8WUK0); 1-acyl-sn-glycerol-3-phosphate acyltransferase epsilon (AGPAT5, Q9NUQ2)

Metabolites
CDP-DG(16:0/22:5(7Z,10Z,13Z,16Z,19Z)); CDP-DG(22:5(7Z,10Z,13Z,16Z,19Z)/22:5(7Z,10Z,13Z,16Z,19Z)); CL(16:0/22:5(7Z,10Z,13Z,16Z,19Z)/22:5(7Z,10Z,13Z,16Z,19Z)/22:5(7Z,10Z,13Z,16Z,19Z)); Clupanodonoyl-CoA; Coenzyme A; Cytidine monophosphate; Cytidine triphosphate; Dihydroxyacetone phosphate; Glycerol 3-phosphate; Hydrogen Ion; LPA(16:0/0:0); NAD; NADH; PA(16:0/22:5(7Z,10Z,13Z,16Z,19Z)); PG(16:0/22:5(7Z,10Z,13Z,16Z,19Z)); PGP(16:0/22:5(7Z,10Z,13Z,16Z,19Z)); Palmityl-CoA; Phosphate; Pyrophosphate; Water

References
PMID 16678169, PMID 21173190, PMID 22409430, PMID 18238778, PMID 16460752, PMID 24549054, PMID 7772607, PMID 14702039, PMID 17974005